A KEGG organism pathway
Organism: Flavobacterium flavipigmentatum (Prokaryotes > Bacteria > Bacteroidota > Flavobacterium)
Genes are placed on KEGG's reference pathway by orthology. The organism may not use every step.

## Reaction sequence 1
1. D-Fructose 6-phosphate + D-Glyceraldehyde 3-phosphate <=> D-Erythrose 4-phosphate + D-Xylulose 5-phosphate (R01067, EC 2.2.1.1). Catalysed by transketolase: LNP22_00290, LNP22_00295.
2. D-Erythrose 4-phosphate + D-Fructose 6-phosphate <=> Sedoheptulose 7-phosphate + D-Glyceraldehyde 3-phosphate. Sedoheptulose 7-phosphate + D-Glyceraldehyde 3-phosphate <=> D-Erythrose 4-phosphate + D-Fructose 6-phosphate (R08575, EC 2.2.1.2). Catalysed by transaldolase: fsa (LNP22_15915), fsa (LNP22_16295).
3. Sedoheptulose 7-phosphate + D-Glyceraldehyde 3-phosphate <=> D-Ribose 5-phosphate + D-Xylulose 5-phosphate (R01641, EC 2.2.1.1). Catalysed by transketolase: LNP22_00290, LNP22_00295.
4. D-Xylulose 5-phosphate <=> D-Ribulose 5-phosphate. D-Ribulose 5-phosphate <=> D-Xylulose 5-phosphate (R01529, EC 5.1.3.1). Catalysed by ribulose-phosphate 3-epimerase: rpe (LNP22_07025).
5. D-Ribulose 5-phosphate <=> D-Ribose 5-phosphate. D-Ribose 5-phosphate <=> D-Ribulose 5-phosphate (R01056, EC 5.3.1.6). Catalysed by ribose 5-phosphate isomerase B: rpiB (LNP22_05180).

## Reaction sequence 2
1. D-Galacturonate <=> D-Tagaturonate (R01983, EC 5.3.1.12). Catalysed by glucuronate isomerase: uxaC (LNP22_14930).
2. D-Tagaturonate <=> D-Altronate. D-Altronate + NAD+ <=> D-Tagaturonate + NADH + H+ (R02555, EC 1.1.1.58). Catalysed by tagaturonate reductase: LNP22_14915.
3. D-Altronate <=> 2-Dehydro-3-deoxy-D-gluconate. D-Altronate <=> 2-Dehydro-3-deoxy-D-gluconate + H2O (R01540, EC 4.2.1.7). Catalysed by altronate hydrolase: LNP22_14910.
4. 2-Dehydro-3-deoxy-D-gluconate <=> 2-Dehydro-3-deoxy-6-phospho-D-gluconate. ATP + 2-Dehydro-3-deoxy-D-gluconate <=> ADP + 2-Dehydro-3-deoxy-6-phospho-D-gluconate (R01541, EC 2.7.1.45). Catalysed by 2-dehydro-3-deoxygluconokinase: LNP22_14925.
5. 2-Dehydro-3-deoxy-6-phospho-D-gluconate <=> Pyruvate + D-Glyceraldehyde 3-phosphate. 2-Dehydro-3-deoxy-6-phospho-D-gluconate <=> D-Glyceraldehyde 3-phosphate + Pyruvate (R05605, EC 4.1.2.14). Catalysed by 2-dehydro-3-deoxyphosphogluconate aldolase / (4S)-4-hydroxy-2-oxoglutarate aldolase: LNP22_14920.

## Reaction sequence 3
1. Acetyl-CoA <=> Acetyl phosphate. Acetyl-CoA + Orthophosphate <=> CoA + Acetyl phosphate (R00230, EC 2.3.1.8). Catalysed by phosphate acetyltransferase: pta (LNP22_15435).
2. Acetyl phosphate <=> Acetate. ATP + Acetate <=> ADP + Acetyl phosphate (R00315, EC 2.7.2.1). Catalysed by acetate kinase: LNP22_15430.

## Reaction sequence 4
1. Phosphoenolpyruvate + CO2 <=> Oxaloacetate. Orthophosphate + Oxaloacetate <=> H2O + Phosphoenolpyruvate + CO2 (R00345, EC 4.1.1.31). Catalysed by phosphoenolpyruvate carboxylase: LNP22_14285.
2. Oxaloacetate <=> (S)-Malate. (S)-Malate + NAD+ <=> Oxaloacetate + NADH + H+ (R00342, EC 1.1.1.37). Catalysed by malate dehydrogenase: mdh (LNP22_10620).

## Reaction sequence 5 (genes listed for only part of it)
1. CO2 + D-Ribulose 1,5-bisphosphate <=> 3-Phospho-D-glycerate. Reaction R00024. No gene is listed for this step.
2. 3-Phospho-D-glycerate <=> 3-Phospho-D-glyceroyl phosphate. ATP + 3-Phospho-D-glycerate <=> ADP + 3-Phospho-D-glyceroyl phosphate (R01512, EC 2.7.2.3). Catalysed by phosphoglycerate kinase: LNP22_04995.
3. 3-Phospho-D-glyceroyl phosphate <=> D-Glyceraldehyde 3-phosphate. D-Glyceraldehyde 3-phosphate + Orthophosphate + NAD+ <=> 3-Phospho-D-glyceroyl phosphate + NADH + H+ (R01061, EC 1.2.1.12). Catalysed by glyceraldehyde 3-phosphate dehydrogenase (phosphorylating): LNP22_00085, gap (LNP22_01480), gap (LNP22_16420).
4. D-Glyceraldehyde 3-phosphate <=> Glycerone phosphate (R01015, EC 5.3.1.1). Catalysed by triosephosphate isomerase (TIM): tpiA (LNP22_12145).
5. D-Glyceraldehyde 3-phosphate + Glycerone phosphate <=> D-Fructose 1,6-bisphosphate. D-Fructose 1,6-bisphosphate <=> Glycerone phosphate + D-Glyceraldehyde 3-phosphate (R01068, EC 4.1.2.13). Catalysed by fructose-bisphosphate aldolase, class II: fbaA (LNP22_07145).
6. D-Fructose 1,6-bisphosphate <=> D-Fructose 6-phosphate. D-Fructose 1,6-bisphosphate + H2O <=> D-Fructose 6-phosphate + Orthophosphate (R00762, EC 3.1.3.11). Catalysed by fructose-1,6-bisphosphatase I: fbp (LNP22_03180).
7. D-Fructose 6-phosphate + D-Glyceraldehyde 3-phosphate <=> D-Erythrose 4-phosphate + D-Xylulose 5-phosphate. Reaction R01067 (LNP22_00290, LNP22_00295), as in step 1 of reaction sequence 1.
8. D-Erythrose 4-phosphate + Glycerone phosphate <=> Sedoheptulose 1,7-bisphosphate. Sedoheptulose 1,7-bisphosphate <=> Glycerone phosphate + D-Erythrose 4-phosphate (R01829, EC 4.1.2.13). Catalysed by fructose-bisphosphate aldolase, class II: fbaA.
9. From the product of step 7: D-Erythrose 4-phosphate + D-Fructose 6-phosphate <=> Sedoheptulose 7-phosphate + D-Glyceraldehyde 3-phosphate. Reaction R08575 (fsa), as in step 2 of reaction sequence 1.
10. From the product of step 8: Sedoheptulose 1,7-bisphosphate <=> Sedoheptulose 7-phosphate. Reaction R01845. No gene is listed for this step.
11. Sedoheptulose 7-phosphate + D-Glyceraldehyde 3-phosphate <=> D-Ribose 5-phosphate + D-Xylulose 5-phosphate. Reaction R01641 (LNP22_00290, LNP22_00295), as in step 3 of reaction sequence 1.
12. D-Ribose 5-phosphate <=> D-Ribulose 5-phosphate. Reaction R01056 (rpiB), as in step 5 of reaction sequence 1.
13. From the product of step 11: D-Xylulose 5-phosphate <=> D-Ribulose 5-phosphate. Reaction R01529 (rpe), as in step 4 of reaction sequence 1.
14. D-Ribulose 5-phosphate <=> D-Ribulose 1,5-bisphosphate. Reaction R01523. No gene is listed for this step.

## Reaction sequence 6 (genes listed for only part of it)
1. beta-D-Glucose 6-phosphate <=> D-Glucono-1,5-lactone 6-phosphate. Reaction R02736 or R10907. No gene is listed for this step.
2. D-Glucono-1,5-lactone 6-phosphate <=> 6-Phospho-D-gluconate. D-Glucono-1,5-lactone 6-phosphate + H2O <=> 6-Phospho-D-gluconate (R02035, EC 3.1.1.31). Catalysed by 6-phosphogluconolactonase: LNP22_11410.
3. 6-Phospho-D-gluconate <=> D-Ribulose 5-phosphate. Reaction R01528 or R10221. No gene is listed for this step.
4. D-Ribulose 5-phosphate <=> D-Xylulose 5-phosphate. Reaction R01529 (rpe), as in step 4 of reaction sequence 1.
5. From the product of step 3: D-Ribulose 5-phosphate <=> D-Ribose 5-phosphate. Reaction R01056 (rpiB), as in step 5 of reaction sequence 1.
6. D-Ribose 5-phosphate + D-Xylulose 5-phosphate <=> Sedoheptulose 7-phosphate + D-Glyceraldehyde 3-phosphate. Reaction R01641 (LNP22_00290, LNP22_00295), as in step 3 of reaction sequence 1.
7. Sedoheptulose 7-phosphate + D-Glyceraldehyde 3-phosphate <=> D-Erythrose 4-phosphate + D-Fructose 6-phosphate. Reaction R08575 (fsa), as in step 2 of reaction sequence 1.
8. D-Erythrose 4-phosphate + D-Xylulose 5-phosphate <=> D-Fructose 6-phosphate + D-Glyceraldehyde 3-phosphate. Reaction R01067 (LNP22_00290, LNP22_00295), as in step 1 of reaction sequence 1.
9. D-Fructose 6-phosphate <=> alpha-D-Glucose 6-phosphate. alpha-D-Glucose 6-phosphate <=> D-Fructose 6-phosphate (R13199, EC 5.3.1.9). Catalysed by glucose-6-phosphate isomerase: pgi (LNP22_04100).
10. alpha-D-Glucose 6-phosphate <=> beta-D-Glucose 6-phosphate (R02739, EC 5.3.1.9). Catalysed by glucose-6-phosphate isomerase: pgi.

## Reaction sequence 7 (genes listed for only part of it)
1. Acetyl-CoA <=> Pyruvate. Reaction R01196 or R10866. No gene is listed for this step.
2. Pyruvate <=> Phosphoenolpyruvate. Reaction R00199 or R00206. No gene is listed for this step.
3. Phosphoenolpyruvate <=> Oxaloacetate. Reaction R00345 (LNP22_14285), as in step 1 of reaction sequence 4.
4. Oxaloacetate <=> (S)-Malate. Reaction R00342 (mdh), as in step 2 of reaction sequence 4.
5. (S)-Malate <=> Fumarate. (S)-Malate <=> Fumarate + H2O (R01082, EC 4.2.1.2). Catalysed by fumarate hydratase, class I: LNP22_04720; fumarate hydratase, class II: fumC (LNP22_17330).
6. Fumarate <=> Succinate. Quinone + Succinate <=> Hydroquinone + Fumarate (R02164, EC 1.3.5.1). Catalysed by succinate dehydrogenase flavoprotein subunit: LNP22_03820, LNP22_14025; succinate dehydrogenase iron-sulfur subunit: LNP22_03815, LNP22_14030; succinate dehydrogenase cytochrome b subunit: LNP22_03825, LNP22_14020.
7. Succinate <=> Succinyl-CoA. ATP + Succinate + CoA <=> ADP + Orthophosphate + Succinyl-CoA (R00405, EC 6.2.1.5). Catalysed by succinyl-CoA synthetase alpha subunit: sucD (LNP22_12640); succinyl-CoA synthetase beta subunit: sucC (LNP22_10190).
8. Succinyl-CoA <=> 2-Oxoglutarate. Reaction R01197. No gene is listed for this step.
9. 2-Oxoglutarate <=> Isocitrate. Isocitrate + NADP+ <=> 2-Oxoglutarate + CO2 + NADPH + H+ (R00267, EC 1.1.1.42). Catalysed by isocitrate dehydrogenase: LNP22_10255.
10. Isocitrate <=> cis-Aconitate. Isocitrate <=> cis-Aconitate + H2O (R01900, EC 4.2.1.3). Catalysed by aconitate hydratase 2 / 2-methylisocitrate dehydratase: LNP22_09665; aconitate hydratase A / 2-methylisocitrate dehydratase: LNP22_09670.
11. cis-Aconitate <=> Citrate. Citrate <=> cis-Aconitate + H2O (R01325, EC 4.2.1.3). Catalysed by aconitate hydratase 2 / 2-methylisocitrate dehydratase: LNP22_09665; aconitate hydratase A / 2-methylisocitrate dehydratase: LNP22_09670.
12. Citrate <=> (3S)-Citryl-CoA. Reaction R01322. No gene is listed for this step.
13. (3S)-Citryl-CoA <=> Oxaloacetate + Acetyl-CoA. Reaction R00354. No gene is listed for this step.

## Reaction sequence 8 (genes listed for only part of it)
1. Oxaloacetate + Propanoyl-CoA <=> 2-Methylcitrate. Reaction R00931. No gene is listed for this step.
2. 2-Methylcitrate <=> 2-Methyl-trans-aconitate. Reaction R11263. No gene is listed for this step.
3. 2-Methyl-trans-aconitate <=> (Z)-But-2-ene-1,2,3-tricarboxylate. Reaction R11264. No gene is listed for this step.
4. (Z)-But-2-ene-1,2,3-tricarboxylate <=> (2S,3R)-3-Hydroxybutane-1,2,3-tricarboxylate. (2S,3R)-3-Hydroxybutane-1,2,3-tricarboxylate <=> (Z)-But-2-ene-1,2,3-tricarboxylate + H2O (R04425, EC 4.2.1.99). Catalysed by aconitate hydratase 2 / 2-methylisocitrate dehydratase: LNP22_09665; aconitate hydratase A / 2-methylisocitrate dehydratase: LNP22_09670.
5. (2S,3R)-3-Hydroxybutane-1,2,3-tricarboxylate <=> Succinate. (2S,3R)-3-Hydroxybutane-1,2,3-tricarboxylate <=> Pyruvate + Succinate (R00409, EC 4.1.3.30). Catalysed by isocitrate/methylisocitrate lyase: aceA (LNP22_08425).
6. Succinate <=> Fumarate. Reaction R02164 (LNP22_03820, LNP22_14025, LNP22_03815, LNP22_14030, LNP22_03825, LNP22_14020), as in step 6 of reaction sequence 7.
7. Fumarate <=> (S)-Malate. Reaction R01082 (LNP22_04720, fumC), as in step 5 of reaction sequence 7.
8. (S)-Malate <=> Oxaloacetate. Reaction R00342 (mdh), as in step 2 of reaction sequence 4. Alternatively: (S)-Malate + Quinone <=> Oxaloacetate + Hydroquinone (R00361, EC 1.1.5.4). Catalysed by malate dehydrogenase (quinone): LNP22_11850.

## Further reactions
  Acetyl-CoA <=> Malonyl-CoA. ATP + Acetyl-CoA + HCO3- <=> ADP + Orthophosphate + Malonyl-CoA (R00742, EC 6.4.1.2). Catalysed by acetyl-CoA carboxylase, biotin carboxylase subunit: accC (LNP22_03655); acetyl-CoA carboxylase carboxyl transferase subunit alpha: LNP22_00260; acetyl-CoA carboxylase carboxyl transferase subunit beta: accD (LNP22_07140); acetyl-CoA carboxylase biotin carboxyl carrier protein: accB (LNP22_03660).
  (S)-Methylmalonyl-CoA <=> (R)-Methylmalonyl-CoA. (R)-Methylmalonyl-CoA <=> (S)-Methylmalonyl-CoA (R02765, EC 5.1.99.1). Catalysed by methylmalonyl-CoA/ethylmalonyl-CoA epimerase: mce (LNP22_03780).
  (R)-Methylmalonyl-CoA <=> Succinyl-CoA (R00833, EC 5.4.99.2). Catalysed by methylmalonyl-CoA mutase: LNP22_00045, scpA (LNP22_00050).
  (S)-3-Hydroxybutanoyl-CoA <=> Acetoacetyl-CoA. (S)-3-Hydroxybutanoyl-CoA + NAD+ <=> Acetoacetyl-CoA + NADH + H+ (R01975, EC 1.1.1.35). Catalysed by 3-hydroxyacyl-CoA dehydrogenase: LNP22_17165.
  Acetoacetyl-CoA <=> Acetyl-CoA. 2 Acetyl-CoA <=> CoA + Acetoacetyl-CoA (R00238, EC 2.3.1.16, 2.3.1.9). Catalysed by acetyl-CoA C-acetyltransferase: LNP22_12950, LNP22_17615; acetyl-CoA acyltransferase: LNP22_17175.
  (2S)-Ethylmalonyl-CoA <=> (2R)-Ethylmalonyl-CoA (R09979, EC 5.1.99.1). Catalysed by methylmalonyl-CoA/ethylmalonyl-CoA epimerase: mce.
  Oxaloacetate + Acetyl-CoA <=> Citrate. Citrate + CoA <=> Acetyl-CoA + H2O + Oxaloacetate (R00351, EC 2.3.3.1). Catalysed by citrate synthase: LNP22_02110.
  Isocitrate <=> Oxalosuccinate. Isocitrate + NADP+ <=> Oxalosuccinate + NADPH + H+ (R01899, EC 1.1.1.42). Catalysed by isocitrate dehydrogenase: LNP22_10255.
  Oxalosuccinate <=> 2-Oxoglutarate. Oxalosuccinate <=> 2-Oxoglutarate + CO2 (R00268, EC 1.1.1.42). Catalysed by isocitrate dehydrogenase: LNP22_10255.
  2-Oxoglutarate <=> L-Glutamate. L-Glutamate + NADP+ + H2O <=> 2-Oxoglutarate + Ammonia + NADPH + H+ (R00248, EC 1.4.1.13, 1.4.1.4). Catalysed by glutamate dehydrogenase (NADP+): gdhA (LNP22_03945); glutamate synthase (NADPH) large chain: gltB (LNP22_10185); glutamate synthase (NADPH) small chain: LNP22_10180.
  Glutaryl-CoA <=> Crotonoyl-CoA. Glutaryl-CoA + Electron-transferring flavoprotein <=> Crotonoyl-CoA + Reduced electron-transferring flavoprotein + CO2 (R02488, EC 1.3.8.6). Catalysed by glutaryl-CoA dehydrogenase: LNP22_06375.
  L-2-Aminoadipate 6-semialdehyde <=> L-2-Aminoadipate (R13037). Catalysed by L-aminoadipate-semialdehyde dehydrogenase: LNP22_06075.
  Glycine <=> L-Serine. 5,10-Methylenetetrahydrofolate + Glycine + H2O <=> Tetrahydrofolate + L-Serine (R00945, EC 2.1.2.1). Catalysed by glycine hydroxymethyltransferase: LNP22_12745.
  2-Phospho-D-glycerate <=> Phosphoenolpyruvate. 2-Phospho-D-glycerate <=> Phosphoenolpyruvate + H2O (R00658, EC 4.2.1.11). Catalysed by enolase 1/2/3: eno (LNP22_02115).
  Phenylacetic acid <=> Phenylacetyl-CoA. ATP + Phenylacetic acid + CoA <=> AMP + Diphosphate + Phenylacetyl-CoA (R02539, EC 6.2.1.30). Catalysed by phenylacetate-CoA ligase: LNP22_05480.
  Phenylacetyl-CoA <=> 2-(1,2-Epoxy-1,2-dihydrophenyl)acetyl-CoA. Phenylacetyl-CoA + Oxygen + NADPH + H+ <=> 2-(1,2-Epoxy-1,2-dihydrophenyl)acetyl-CoA + H2O + NADP+ (R09838, EC 1.14.13.149). Catalysed by ring-1,2-phenylacetyl-CoA epoxidase subunit PaaE: LNP22_05330.
  (3S)-3-Hydroxyadipyl-CoA <=> 3-Oxoadipyl-CoA. (3S)-3-Hydroxyadipyl-CoA + NAD+ <=> 3-Oxoadipyl-CoA + NADH + H+ (R06941, EC 1.1.1.157). Catalysed by 3-hydroxybutyryl-CoA dehydrogenase: LNP22_12415.
  3-Oxoadipyl-CoA <=> Succinyl-CoA. Succinyl-CoA + Acetyl-CoA <=> CoA + 3-Oxoadipyl-CoA (R00829, EC 2.3.1.16). Catalysed by acetyl-CoA acyltransferase: LNP22_17175.
  Acetate <=> Acetyl-CoA. ATP + Acetate + CoA <=> AMP + Diphosphate + Acetyl-CoA (R00235, EC 6.2.1.1). Catalysed by acetyl-CoA synthetase: acs (LNP22_13670).
  10-Formyltetrahydrofolate <=> 5,10-Methenyltetrahydrofolate. 5,10-Methenyltetrahydrofolate + H2O <=> 10-Formyltetrahydrofolate + H+ (R01655, EC 3.5.4.9). Catalysed by methylenetetrahydrofolate dehydrogenase (NADP+) / methenyltetrahydrofolate cyclohydrolase: LNP22_01550.
  5,10-Methenyltetrahydrofolate <=> 5,10-Methylenetetrahydrofolate. 5,10-Methylenetetrahydrofolate + NADP+ <=> 5,10-Methenyltetrahydrofolate + NADPH (R01220, EC 1.5.1.5). Catalysed by methylenetetrahydrofolate dehydrogenase (NADP+) / methenyltetrahydrofolate cyclohydrolase: LNP22_01550.
  5,10-Methylenetetrahydrofolate <=> 5-Methyltetrahydrofolate. 5-Methyltetrahydrofolate + NAD+ <=> 5,10-Methylenetetrahydrofolate + NADH + H+ (R07168, EC 1.5.1.54). Catalysed by methylenetetrahydrofolate reductase (NADH): metF (LNP22_07375).
  (2R)-3-Sulfolactate <=> 3-Sulfopyruvate. (2R)-3-Sulfolactate + NAD+ <=> 3-Sulfopyruvate + NADH + H+ (R07136, EC 1.1.1.37). Catalysed by malate dehydrogenase: mdh.
  L-Aspartate <=> 4-Phospho-L-aspartate. ATP + L-Aspartate <=> ADP + 4-Phospho-L-aspartate (R00480, EC 2.7.2.4). Catalysed by aspartate kinase: LNP22_03190; bifunctional aspartokinase / homoserine dehydrogenase 1: thrA (LNP22_07290), thrA (LNP22_12120).
  4-Phospho-L-aspartate <=> L-Aspartate 4-semialdehyde. L-Aspartate 4-semialdehyde + Orthophosphate + NADP+ <=> 4-Phospho-L-aspartate + NADPH + H+ (R02291, EC 1.2.1.11). Catalysed by aspartate-semialdehyde dehydrogenase: LNP22_06525.
  L-Ribulose 5-phosphate <=> D-Xylulose 5-phosphate (R05850, EC 5.1.3.4). Catalysed by L-ribulose-5-phosphate 4-epimerase: LNP22_05705.
  D-Fructose 6-phosphate <=> D-Fructose 1,6-bisphosphate. ATP + D-Fructose 6-phosphate <=> ADP + D-Fructose 1,6-bisphosphate (R00756, EC 2.7.1.11). Catalysed by 6-phosphofructokinase 1: pfkA (LNP22_16425); 6-phosphofructokinase 2: LNP22_04310.
  Oxaloacetate <=> Phosphoenolpyruvate. ATP + Oxaloacetate <=> ADP + Phosphoenolpyruvate + CO2 (R00341, EC 4.1.1.49). Catalysed by phosphoenolpyruvate carboxykinase (ATP): pckA (LNP22_06680).
  (S)-Malate <=> Pyruvate + CO2. (S)-Malate + NADP+ <=> Pyruvate + CO2 + NADPH + H+ (R00216, EC 1.1.1.40). Catalysed by malate dehydrogenase (oxaloacetate-decarboxylating)(NADP+): LNP22_07965.
  Sulfate <=> Adenylyl sulfate. ATP + Sulfate <=> Diphosphate + Adenylyl sulfate (R00529, EC 2.7.7.4). Catalysed by sulfate adenylyltransferase subunit 1: LNP22_07330; sulfate adenylyltransferase subunit 2: LNP22_07325.
  3'-Phosphoadenylyl sulfate <=> Sulfite. Thioredoxin + 3'-Phosphoadenylyl sulfate <=> Thioredoxin disulfide + Sulfite + Adenosine 3',5'-bisphosphate (R02021, EC 1.8.4.8). Catalysed by phosphoadenosine phosphosulfate reductase: LNP22_07320.
  Sulfite <=> Hydrogen sulfide. Hydrogen sulfide + 3 NADP+ + 3 H2O <=> Sulfite + 3 NADPH + 3 H+ (R00858, EC 1.8.1.2). Catalysed by sulfite reductase (NADPH) flavoprotein alpha-component: LNP22_14805.
  Nitrite <=> Ammonia. Ammonia + 2 H2O + 6 Oxidized ferredoxin <=> Nitrite + 6 Reduced ferredoxin + 6 H+ (R00790, EC 1.7.7.1). Catalysed by ferredoxin-nitrite reductase: LNP22_07335.
  Acetaldehyde <=> Acetate. Acetaldehyde + NAD+ + H2O <=> Acetate + NADH + H+ (R00710, EC 1.2.1.3). Catalysed by aldehyde dehydrogenase (NAD+): LNP22_17000.
  Fumarate + Acetoacetate <=> 4-Fumarylacetoacetate. Acetoacetate + Fumarate <=> 4-Fumarylacetoacetate + H2O (R01364, EC 3.7.1.2). Catalysed by fumarylacetoacetase: fahA (LNP22_12740).
  (S)-Malate <=> Glyoxylate. (S)-Malate + CoA <=> Acetyl-CoA + H2O + Glyoxylate (R00472, EC 2.3.3.9). Catalysed by malate synthase: aceB (LNP22_08420).
  Pyruvate <=> Phosphoenolpyruvate. ATP + Pyruvate <=> ADP + Phosphoenolpyruvate (R00200, EC 2.7.1.40). Catalysed by pyruvate kinase: pyk (LNP22_05795).
  Pyruvate <=> Acetyl-CoA. Pyruvate + CoA + NAD+ <=> Acetyl-CoA + CO2 + NADH + H+ (R00209, EC 1.2.1.104). Catalysed by pyruvate dehydrogenase E1 component subunit alpha: pdhA (LNP22_07570); pyruvate dehydrogenase E1 component subunit beta: LNP22_07210; dihydrolipoyl dehydrogenase: lpdA (LNP22_10100), lpdA (LNP22_16900); pyruvate dehydrogenase E2 component (dihydrolipoyllysine-residue acetyltransferase): LNP22_07565.
  (S)-3-Hydroxybutanoyl-CoA <=> Acetoacetyl-CoA. (S)-3-Hydroxybutanoyl-CoA + NADP+ <=> Acetoacetyl-CoA + NADPH + H+ (R01976, EC 1.1.1.157). Catalysed by 3-hydroxybutyryl-CoA dehydrogenase: LNP22_12415.
  L-Glutamate <=> L-Glutamine. 2 L-Glutamate + NADP+ <=> L-Glutamine + 2-Oxoglutarate + NADPH + H+ (R00114, EC 1.4.1.13). Catalysed by glutamate synthase (NADPH) large chain: gltB; glutamate synthase (NADPH) small chain: LNP22_10180.
  2-Oxoglutarate <=> Succinyl-CoA. 2-Oxoglutarate + CoA + NAD+ <=> Succinyl-CoA + CO2 + NADH + H+ (R08549, EC 1.2.1.105). Catalysed by 2-oxoglutarate dehydrogenase E1 component: LNP22_06350; dihydrolipoyl dehydrogenase: lpdA; 2-oxoglutarate dehydrogenase E2 component (dihydrolipoamide succinyltransferase): odhB (LNP22_06345), LNP22_18120.
  L-Glutamate <=> L-Glutamyl-tRNA(Glu). tRNA(Glu) + L-Glutamate + ATP <=> L-Glutamyl-tRNA(Glu) + Diphosphate + AMP (R05578, EC 6.1.1.17). Catalysed by glutamyl-tRNA synthetase: gltX (LNP22_05115).
  L-Glutamyl-tRNA(Glu) <=> (S)-4-Amino-5-oxopentanoate. L-Glutamyl-tRNA(Glu) + NADPH + H+ <=> (S)-4-Amino-5-oxopentanoate + tRNA(Glu) + NADP+ (R04109, EC 1.2.1.70). Catalysed by glutamyl-tRNA reductase: hemA (LNP22_04870).
  (S)-4-Amino-5-oxopentanoate <=> 5-Aminolevulinate. 5-Aminolevulinate <=> (S)-4-Amino-5-oxopentanoate (R02272, EC 5.4.3.8). Catalysed by glutamate-1-semialdehyde 2,1-aminomutase: LNP22_03720, hemL (LNP22_09430).
  5-Aminolevulinate <=> Porphobilinogen. 2 5-Aminolevulinate <=> Porphobilinogen + 2 H2O (R00036, EC 4.2.1.24). Catalysed by porphobilinogen synthase: hemB (LNP22_04910).
  Porphobilinogen <=> Hydroxymethylbilane. 4 Porphobilinogen + H2O <=> Hydroxymethylbilane + 4 Ammonia (R00084, EC 2.5.1.61). Catalysed by hydroxymethylbilane synthase: hemC (LNP22_04875).
  Hydroxymethylbilane <=> Uroporphyrinogen III. Hydroxymethylbilane <=> Uroporphyrinogen III + H2O (R03165, EC 4.2.1.75). Catalysed by uroporphyrinogen-III synthase: LNP22_03285, LNP22_04880.
  Uroporphyrinogen III <=> Precorrin 2. 2 S-Adenosyl-L-methionine + Uroporphyrinogen III <=> 2 S-Adenosyl-L-homocysteine + Precorrin 2 (R03194, EC 2.1.1.107). Catalysed by uroporphyrin-III C-methyltransferase: cobA (LNP22_07340), cobA (LNP22_17640).
  Isocitrate <=> Glyoxylate. Isocitrate <=> Succinate + Glyoxylate (R00479, EC 4.1.3.1). Catalysed by isocitrate/methylisocitrate lyase: aceA.
  3-Phospho-D-glycerate <=> 3-Phosphonooxypyruvate. 3-Phospho-D-glycerate + NAD+ <=> 3-Phosphonooxypyruvate + NADH + H+ (R01513, EC 1.1.1.95). Catalysed by D-3-phosphoglycerate dehydrogenase / 2-oxoglutarate reductase: LNP22_04535, LNP22_11570.
  D-Glyceraldehyde 3-phosphate <=> 3-Phospho-D-glycerate. D-Glyceraldehyde 3-phosphate + NADP+ + H2O <=> 3-Phospho-D-glycerate + NADPH + H+ (R01058, EC 1.2.1.9). Catalysed by glyceraldehyde-3-phosphate dehydrogenase (NADP+): LNP22_00840, LNP22_17535.
  Glycerone phosphate <=> Methylglyoxal. Glycerone phosphate <=> Methylglyoxal + Orthophosphate (R01016, EC 4.2.3.3). Catalysed by methylglyoxal synthase: LNP22_16410.
  D-Ribose 5-phosphate <=> 5-Phospho-alpha-D-ribose 1-diphosphate. ATP + D-Ribose 5-phosphate <=> AMP + 5-Phospho-alpha-D-ribose 1-diphosphate (R01049, EC 2.7.6.1). Catalysed by ribose-phosphate pyrophosphokinase: prs (LNP22_04180), LNP22_05735.
  L-Serine <=> O-Acetyl-L-serine. L-Serine + Acetyl-CoA <=> O-Acetyl-L-serine + CoA (R00586, EC 2.3.1.30). Catalysed by serine O-acetyltransferase: LNP22_11740.
  L-Serine <=> 5,10-Methylenetetrahydromethanopterin. L-Serine + 5,6,7,8-Tetrahydromethanopterin <=> 5,10-Methylenetetrahydromethanopterin + Glycine + H2O (R09099, EC 2.1.2.1). Catalysed by glycine hydroxymethyltransferase: LNP22_12745.
  2-Phospho-D-glycerate <=> 3-Phospho-D-glycerate (R01518, EC 5.4.2.12). Catalysed by 2,3-bisphosphoglycerate-independent phosphoglycerate mutase: gpmI (LNP22_08535).
  alpha-D-Glucose 6-phosphate <=> beta-D-Fructose 6-phosphate (R02740, EC 5.3.1.9). Catalysed by glucose-6-phosphate isomerase: pgi.
  Homogentisate <=> 4-Maleylacetoacetate. Homogentisate + Oxygen <=> 4-Maleylacetoacetate (R02519, EC 1.13.11.5). Catalysed by homogentisate 1,2-dioxygenase: LNP22_04065.
  L-Aspartate 4-semialdehyde <=> (2S,4S)-4-Hydroxy-2,3,4,5-tetrahydrodipicolinate. L-Aspartate 4-semialdehyde + Pyruvate <=> (2S,4S)-4-Hydroxy-2,3,4,5-tetrahydrodipicolinate + H2O (R10147, EC 4.3.3.7). Catalysed by 4-hydroxy-tetrahydrodipicolinate synthase: LNP22_00850, dapA (LNP22_12315).
  L-2,4-Diaminobutanoate <=> 1,3-Diaminopropane. L-2,4-Diaminobutanoate <=> 1,3-Diaminopropane + CO2 (R07650, EC 4.1.1.86). Catalysed by L-2,4-diaminobutyrate decarboxylase: LNP22_14100.
  3-Hydroxypimeloyl-CoA <=> 3-Oxopimeloyl-CoA. 3-Hydroxypimeloyl-CoA + NAD+ <=> 3-Oxopimeloyl-CoA + NADH + H+ (R05305, EC 1.1.1.35). Catalysed by 3-hydroxyacyl-CoA dehydrogenase: LNP22_17165.
  3-Oxopimeloyl-CoA <=> Glutaryl-CoA. 3-Oxopimeloyl-CoA + CoA <=> Glutaryl-CoA + Acetyl-CoA (R05586, EC 2.3.1.16). Catalysed by acetyl-CoA acyltransferase: LNP22_17175.
  Ammonia <=> L-Glutamine. ATP + L-Glutamate + Ammonia <=> ADP + Orthophosphate + L-Glutamine (R00253, EC 6.3.1.2). Catalysed by glutamine synthetase: LNP22_10955, LNP22_10960.
  3'-Phosphoadenylyl sulfate <=> Adenylyl sulfate. 3'-Phosphoadenylyl sulfate + H2O <=> Adenylyl sulfate + Orthophosphate (R00508, EC 3.1.3.7). Catalysed by bifunctional oligoribonuclease and PAP phosphatase NrnA: LNP22_11020.
  O-Succinyl-L-homoserine + Hydrogen sulfide <=> L-Homocysteine + Succinate (R01288, EC 2.5.1.-). Catalysed by O-succinylhomoserine sulfhydrylase: LNP22_07300.
  Thiosulfate <=> Sulfite. Thiosulfate + Cyanide ion <=> Sulfite + Thiocyanate (R01931, EC 2.8.1.1). Catalysed by thiosulfate/3-mercaptopyruvate sulfurtransferase: LNP22_15465.
  UDP-glucose <=> UDP-glucuronate. UDP-glucose + H2O + 2 NAD+ <=> UDP-glucuronate + 2 NADH + 2 H+ (R00286, EC 1.1.1.22). Catalysed by UDPglucose 6-dehydrogenase: LNP22_02060.
  O-Phospho-L-serine <=> L-Serine. O-Phospho-L-serine + H2O <=> L-Serine + Orthophosphate (R00582, EC 3.1.3.3). Catalysed by phosphoserine phosphatase: serB (LNP22_08295).
  (R)-Lactate <=> Pyruvate. (R)-Lactate + NAD+ <=> Pyruvate + NADH + H+ (R00704, EC 1.1.1.28). Catalysed by D-lactate dehydrogenase: LNP22_09450.
  Ethanol <=> Acetaldehyde. Ethanol + NADP+ <=> Acetaldehyde + NADPH + H+ (R00746, EC 1.1.1.2). Catalysed by alcohol dehydrogenase (NADP+): LNP22_07135.
  D-Fructose 1-phosphate <=> Glycerone phosphate. D-Fructose 1-phosphate <=> Glycerone phosphate + D-Glyceraldehyde (R02568, EC 4.1.2.13). Catalysed by fructose-bisphosphate aldolase, class II: fbaA.
  D-Glucose 1-phosphate <=> alpha-D-Glucose. D-Glucose 1-phosphate + H2O <=> alpha-D-Glucose + Orthophosphate (R00947, EC 3.1.3.10). Catalysed by glucose-1-phosphatase: LNP22_18415.
  alpha-D-Glucose <=> beta-D-Glucose (R01602, EC 5.1.3.3). Catalysed by aldose 1-epimerase: LNP22_05715.
  D-Glucose 1-phosphate <=> alpha-D-Glucose 6-phosphate (R00959, EC 5.4.2.2). Catalysed by phosphoglucomutase: LNP22_00665.
  Butanoyl-CoA <=> Crotonoyl-CoA. Butanoyl-CoA + NAD+ <=> Crotonoyl-CoA + NADH + H+ (R01171, EC 1.3.1.44). Catalysed by enoyl-[acyl-carrier protein] reductase / trans-2-enoyl-CoA reductase (NAD+): LNP22_12350.
  D-Glucuronate <=> D-Fructuronate (R01482, EC 5.3.1.12). Catalysed by glucuronate isomerase: uxaC.
  Pyridoxamine <=> Pyridoxal. Pyridoxamine + H2O + Oxygen <=> Pyridoxal + Ammonia + Hydrogen peroxide (R01710, EC 1.4.3.5). Catalysed by pyridoxamine 5'-phosphate oxidase: pdxH (LNP22_16205).
  Pyridoxine <=> Pyridoxal. Pyridoxine + Oxygen <=> Pyridoxal + Hydrogen peroxide (R01711, EC 1.4.3.5). Catalysed by pyridoxamine 5'-phosphate oxidase: pdxH.
  L-Homoserine <=> O-Phospho-L-homoserine. ATP + L-Homoserine <=> ADP + O-Phospho-L-homoserine (R01771, EC 2.7.1.39). Catalysed by homoserine kinase: LNP22_12115.
  O-Phospho-L-homoserine <=> L-Threonine. O-Phospho-L-homoserine + H2O <=> L-Threonine + Orthophosphate (R01466, EC 4.2.3.1). Catalysed by threonine synthase: thrC (LNP22_12110).
  L-Threonine <=> Glycine. L-Threonine <=> Glycine + Acetaldehyde (R00751, EC 4.1.2.48). Catalysed by threonine aldolase: LNP22_11960.
  L-Homoserine <=> L-Aspartate 4-semialdehyde. L-Homoserine + NAD+ <=> L-Aspartate 4-semialdehyde + NADH + H+ (R01773, EC 1.1.1.3). Catalysed by bifunctional aspartokinase / homoserine dehydrogenase 1: thrA.
  L-Homoserine <=> L-Aspartate 4-semialdehyde. L-Homoserine + NADP+ <=> L-Aspartate 4-semialdehyde + NADPH + H+ (R01775, EC 1.1.1.3). Catalysed by bifunctional aspartokinase / homoserine dehydrogenase 1: thrA.
  Pectin <=> Pectate. Pectin + n H2O <=> n Methanol + Pectate (R02362, EC 3.1.1.11). Catalysed by pectinesterase: LNP22_17515.
  Pectate <=> 4-(4-Deoxy-alpha-D-gluc-4-enuronosyl)-D-galacturonate. Pectate <=> 4-(4-Deoxy-alpha-D-gluc-4-enuronosyl)-D-galacturonate + Pectate (R02361, EC 4.2.2.2). Catalysed by pectate lyase: LNP22_12085, LNP22_12530.
  LL-2,6-Diaminoheptanedioate <=> meso-2,6-Diaminoheptanedioate (R02735, EC 5.1.1.7). Catalysed by diaminopimelate epimerase: dapF (LNP22_00075).
  meso-2,6-Diaminoheptanedioate <=> L-Lysine. meso-2,6-Diaminoheptanedioate <=> L-Lysine + CO2 (R00451, EC 4.1.1.20). Catalysed by diaminopimelate decarboxylase: lysA (LNP22_10175).
  D-Allose 6-phosphate <=> D-Allulose 6-phosphate (R09030, EC 5.3.1.6). Catalysed by ribose 5-phosphate isomerase B: rpiB.
  3-Hydroxy-3-(4-methylpent-3-en-1-yl)glutaryl-CoA <=> 7-Methyl-3-oxo-6-octenoyl-CoA. 3-Hydroxy-3-(4-methylpent-3-en-1-yl)glutaryl-CoA <=> 7-Methyl-3-oxo-6-octenoyl-CoA + Acetate (R08090, EC 4.1.3.4). Catalysed by hydroxymethylglutaryl-CoA lyase: LNP22_10365.
  7-Methyl-3-oxo-6-octenoyl-CoA <=> 5-Methylhex-4-enoyl-CoA + Acetyl-CoA. 7-Methyl-3-oxo-6-octenoyl-CoA + CoA <=> 5-Methylhex-4-enoyl-CoA + Acetyl-CoA (R08091, EC 2.3.1.16). Catalysed by acetyl-CoA acyltransferase: LNP22_17175.
  5-Methyl-3-oxo-4-hexenoyl-CoA <=> 3-Methylcrotonyl-CoA. 5-Methyl-3-oxo-4-hexenoyl-CoA + CoA <=> 3-Methylcrotonyl-CoA + Acetyl-CoA (R08095, EC 2.3.1.16). Catalysed by acetyl-CoA acyltransferase: LNP22_17175.
  O-Phospho-L-serine <=> 3-Phosphonooxypyruvate. O-Phospho-L-serine + 2-Oxoglutarate <=> 3-Phosphonooxypyruvate + L-Glutamate (R04173, EC 2.6.1.52). Catalysed by phosphoserine aminotransferase: serC (LNP22_11575).
  2,3,4,5-Tetrahydrodipicolinate <=> (2S,4S)-4-Hydroxy-2,3,4,5-tetrahydrodipicolinate. 2,3,4,5-Tetrahydrodipicolinate + NAD+ + H2O <=> (2S,4S)-4-Hydroxy-2,3,4,5-tetrahydrodipicolinate + NADH + H+ (R04198, EC 1.17.1.8). Catalysed by 4-hydroxy-tetrahydrodipicolinate reductase: dapB (LNP22_01360).
  2,3,4,5-Tetrahydrodipicolinate <=> (2S,4S)-4-Hydroxy-2,3,4,5-tetrahydrodipicolinate. 2,3,4,5-Tetrahydrodipicolinate + NADP+ + H2O <=> (2S,4S)-4-Hydroxy-2,3,4,5-tetrahydrodipicolinate + NADPH + H+ (R04199, EC 1.17.1.8). Catalysed by 4-hydroxy-tetrahydrodipicolinate reductase: dapB.
  2,3,4,5-Tetrahydrodipicolinate <=> N-Succinyl-2-L-amino-6-oxoheptanedioate. Succinyl-CoA + 2,3,4,5-Tetrahydrodipicolinate + H2O <=> CoA + N-Succinyl-2-L-amino-6-oxoheptanedioate (R04365, EC 2.3.1.117). Catalysed by 2,3,4,5-tetrahydropyridine-2,6-dicarboxylate N-succinyltransferase: LNP22_11825.
  N-Succinyl-LL-2,6-diaminoheptanedioate <=> N-Succinyl-2-L-amino-6-oxoheptanedioate. N-Succinyl-LL-2,6-diaminoheptanedioate + 2-Oxoglutarate <=> N-Succinyl-2-L-amino-6-oxoheptanedioate + L-Glutamate (R04475, EC 2.6.1.17). Catalysed by acetylornithine/N-succinyldiaminopimelate aminotransferase: LNP22_12495, LNP22_15595.
  Chloroacetaldehyde <=> Chloroacetic acid. Chloroacetaldehyde + NAD+ + H2O <=> Chloroacetic acid + NADH + H+ (R05286, EC 1.2.1.3). Catalysed by aldehyde dehydrogenase (NAD+): LNP22_17000.
  trans-3-Chloroallyl aldehyde <=> trans-3-Chloroacrylic acid. trans-3-Chloroallyl aldehyde + H2O <=> trans-3-Chloroacrylic acid + 2 H+ (R05237, EC 1.2.1.3). Catalysed by aldehyde dehydrogenase (NAD+): LNP22_17000.
  cis-3-Chloroallyl aldehyde <=> cis-3-Chloroacrylic acid. cis-3-Chloroallyl aldehyde + H2O <=> cis-3-Chloroacrylic acid + 2 H+ (R05238, EC 1.2.1.3). Catalysed by aldehyde dehydrogenase (NAD+): LNP22_17000.
  Benzoylacetyl-CoA <=> Benzoyl-CoA. Benzoylacetyl-CoA + CoA <=> Benzoyl-CoA + Acetyl-CoA (R05506, EC 2.3.1.16). Catalysed by acetyl-CoA acyltransferase: LNP22_17175.
  D-Mannonate <=> 2-Dehydro-3-deoxy-D-gluconate. D-Mannonate <=> 2-Dehydro-3-deoxy-D-gluconate + H2O (R05606, EC 4.2.1.8). Catalysed by mannonate dehydratase: uxuA (LNP22_15945).
  Trinitrotoluene <=> 4-Hydroxylamino-2,6-dinitrotoluene. Trinitrotoluene + 2 NADPH + 2 H+ <=> 4-Hydroxylamino-2,6-dinitrotoluene + 2 NADP+ + H2O (R08014, EC 1.-.-.-). Catalysed by N-ethylmaleimide reductase: LNP22_00870.
  Trinitrotoluene <=> 4-Hydroxylamino-2,6-dinitrotoluene. Trinitrotoluene + 2 NADH + 2 H+ <=> 4-Hydroxylamino-2,6-dinitrotoluene + 2 NAD+ + H2O (R08017, EC 1.-.-.-). Catalysed by N-ethylmaleimide reductase: LNP22_00870.
  Trinitrotoluene <=> 2-Hydroxylamino-4,6-dinitrotoluene. Trinitrotoluene + 2 NADH + 2 H+ <=> 2-Hydroxylamino-4,6-dinitrotoluene + 2 NAD+ + H2O (R08042, EC 1.-.-.-). Catalysed by N-ethylmaleimide reductase: LNP22_00870.
  3,24-Dioxocholest-4-en-26-oyl-CoA <=> 3-Oxochol-4-en-24-oyl-CoA. 3,24-Dioxocholest-4-en-26-oyl-CoA + CoA <=> 3-Oxochol-4-en-24-oyl-CoA + Propanoyl-CoA (R13467, EC 2.3.1.16). Catalysed by acetyl-CoA acyltransferase: LNP22_17175.
  3,22-Dioxochol-4-en-24-oyl-CoA <=> 3-Oxopregnene-20-carboxyl-CoA. 3,22-Dioxochol-4-en-24-oyl-CoA + CoA <=> 3-Oxopregnene-20-carboxyl-CoA + Acetyl-CoA (R13471, EC 2.3.1.16). Catalysed by acetyl-CoA acyltransferase: LNP22_17175.
  3-[(3aS,4S,5R,7aS)-5-Hydroxy-7a-methyl-1-oxooctahydro-1H-inden-4-yl]-3-oxopropanoyl-CoA <=> (3aS,4S,5R,7aS)-5-Hydroxy-7a-methyl-1-oxooctahydro-1H-indene-4-carboxyl-CoA + Acetyl-CoA. 3-[(3aS,4S,5R,7aS)-5-Hydroxy-7a-methyl-1-oxooctahydro-1H-inden-4-yl]-3-oxopropanoyl-CoA + CoA <=> (3aS,4S,5R,7aS)-5-Hydroxy-7a-methyl-1-oxooctahydro-1H-indene-4-carboxyl-CoA + Acetyl-CoA (R13479, EC 2.3.1.16). Catalysed by acetyl-CoA acyltransferase: LNP22_17175.
  9-Carboxy-6-methyl-3,7-dioxononanoyl-CoA <=> 7-Carboxy-4-methyl-5-oxoheptanoyl-CoA. 9-Carboxy-6-methyl-3,7-dioxononanoyl-CoA + CoA <=> 7-Carboxy-4-methyl-5-oxoheptanoyl-CoA + Acetyl-CoA (R13483, EC 2.3.1.16). Catalysed by acetyl-CoA acyltransferase: LNP22_17175.

## Other genes on the map
  kduI (LNP22_14940): (GenBank) 5-dehydro-4-deoxy-D-glucuronate isomerase [K01815; EC 5.3.1.17]
  LNP22_06530: 2Fe-2S iron-sulfur cluster-binding protein [K04755]
  LNP22_10280: cupin domain-containing protein [K26933; EC 4.2.99.25]

This pathway is Microbial metabolism in diverse environments - Flavobacterium flavipigmentatum.
KEGG pathway ffv01120
Class: Pathway map

## Modules complete in this genome
  Pentose phosphate pathway, non-oxidative phase, fructose-6P => ribose-5P (M00007)
  Galacturonate degradation, bacteria, galacturonate => pyruvate + glyceraldehyde-3P (M00631)
  Phosphate acetyltransferase-acetate kinase pathway, acetyl-CoA => acetate (M00579)
  CAM (Crassulacean acid metabolism), dark (M00168)
